THRBIOSYN-GS in an organism or community that the file does not name
Subsystem of L_lactis_NZ9000 (DriesClose/Validation-PaRMMoSaHN), a genome-scale metabolic model of an organism or community that the file does not name. It holds 7 reactions and 5 genes.

- ATP + L-Aspartate <-> ADP + 4-Phospho-L-aspartate in the cytosol. ATP:L-aspartate 4-phosphotransferase (EC 2.7.2.4), encoded by KDHFCO_09420.
- Phosphate + NADP + L-Aspartate4-semialdehyde <-> H+ + NADPH + 4-Phospho-L-aspartate in the cytosol. L-Aspartate-4-semialdehyde:NADP+ oxidoreductase (phosphorylating) (EC 1.2.1.11), encoded by KDHFCO_04565.
- H+ + NADH + L-Aspartate4-semialdehyde -> NAD + L-Homoserine in the cytosol. L-Homoserine:NAD+ oxidoreductase (EC 1.1.1.3), encoded by KDHFCO_06985.
- ATP + L-Homoserine -> H+ + ADP + O-Phospho-L-homoserine in the cytosol. ATP:L-homoserine O-phosphotransferase (EC 2.7.1.39), encoded by KDHFCO_06980.
- H2O + O-Phospho-L-homoserine <-> Phosphate + L-Threonine in the cytosol. O-phospho-L-homoserine phosphate-lyase (adding water;L-threonine-forming) (EC 4.2.3.1), encoded by KDHFCO_12380.
- H+ + NADPH + L-Aspartate4-semialdehyde -> NADP + L-Homoserine in the cytosol. L-Homoserine:NADP+ oxidoreductase (EC 1.1.1.3), encoded by KDHFCO_06985.
- H2O + 4-(Phosphonooxy)-threonine <-> Phosphate + 4-Hydroxy-L-threonine in the cytosol. O-Phospho-4-hydroxy-L-threonine phospho-lyase (adding water) (EC 4.2.3.1), encoded by KDHFCO_12380.

Genes: KDHFCO_09420, KDHFCO_12380, KDHFCO_06980, KDHFCO_06985, KDHFCO_04565